One subsystem of AGORA2 Sarcina nov ERR2230135, a genome-scale metabolic model of Sarcina nov ERR2230135, version 2.01: 11 reactions and 5 genes.

- Citrate ⇌ cis-Aconitate + Water in the cytosol. aconitase (half-reaction A, Citrate hydro-lyase) (EC 4.2.1.3), encoded by ERR2230135.contigs.RAST.CDS.1052 and unknown gene.
- cis-Aconitate + Water ⇌ Isocitrate in the cytosol. aconitase (half-reaction B, Isocitrate hydro-lyase) (EC 4.2.1.3), encoded by unknown gene and ERR2230135.contigs.RAST.CDS.1052.
- Isocitrate + Nicotinamide adenine dinucleotide ⇌ 2-Oxoglutarate + Carbon dioxide + Nicotinamide adenine dinucleotide - reduced in the cytosol. isocitrate dehydrogenase NAD (EC 1.1.1.41), no gene assigned.
- Isocitrate + Nicotinamide adenine dinucleotide phosphate ⇌ 2-Oxoglutarate + Carbon dioxide + Nicotinamide adenine dinucleotide phosphate - reduced in the cytosol. isocitrate dehydrogenase (NADP) (EC 1.1.1.42), no gene assigned.
- ATP + Oxaloacetate ⇌ ADP + Carbon dioxide + Phosphoenolpyruvate in the cytosol. phosphoenolpyruvate carboxykinase (EC 4.1.1.49), encoded by ERR2230135.contigs.RAST.CDS.2641.
- Fumarate + Menaquinol 8 → Menaquinone 8 + Succinate in the cytosol. fumarate reductase (EC 1.3.99.1), encoded by unknown gene and ERR2230135.contigs.RAST.CDS.2426 and unknown genes.
- Flavin adenine dinucleotide oxidized + Succinate ⇌ Flavin adenine dinucleotide reduced + Fumarate in the cytosol. succinate dehydrogenase (EC 1.3.5.2), encoded by ERR2230135.contigs.RAST.CDS.2426.
- 2-Demethylmenaquinol 8 + Fumarate → 2-Demethylmenaquinone 8 + Succinate in the cytosol. fumarate reductase (EC 1.3.99.1), encoded by unknown genes and ERR2230135.contigs.RAST.CDS.2426 and unknown genes.
- Ubiquinone-8 + Succinate → Fumarate + Ubiquinol-8 in the cytosol. succinate dehydrogenase (irreversible) (EC 1.3.5.2), encoded by unknown gene and ERR2230135.contigs.RAST.CDS.2426 and unknown genes.
- Fumarate + Ubiquinol-8 → Ubiquinone-8 + Succinate in the cytosol. fumarate reductase (EC 1.3.99.1), no gene assigned.
- Fumarate + Water ⇌ L-malate in the cytosol. Fumarase (EC 4.2.1.2), encoded by ERR2230135.contigs.RAST.CDS.880 or ERR2230135.contigs.RAST.CDS.881.

Subsystem: Citric acid cycle